AGORA2 Bifidobacterium dentium ATCC 27678: Pyruvate metabolism
Organism: Bifidobacterium dentium ATCC 27678
13 reactions and 12 genes.

1. aldehyde dehydrogenase (aminoacetaldehyde, nad[c]) (AACGLYDH), EC 1.2.1.3
   Aminoacetaldehyde + H2O + NAD+ ⇌ Glycine + 2 H+ + NADH  (cytosol)
   Genes: 6666666.58910.peg.830
   MetaNetX MNXR27865

2. acetaldehyde dehydrogenase (acetylating) (ACALD), EC 1.2.1.10
   Acetaldehyde + CoA + NAD+ ⇌ Acetyl-CoA + H+ + NADH  (cytosol)
   Genes: 6666666.58910.peg.311
   MetaNetX MNXR353

3. Acetyl-CoA:carbon-dioxide ligase (ADP-forming) (ACCOACL), EC 6.4.1.2
   Acetyl-CoA + Carboxybiotin-carboxyl-carrier protein → Holocarboxylase (biotin covalent bound to Lys residue of apoC) + Malonyl-CoA  (cytosol)
   Genes: 6666666.58910.peg.375 and 6666666.58910.peg.375
   MetaNetX MNXR48676

4. phosphotransacetylase (PTAr), EC 2.3.1.8
   Acetyl-CoA + phosphate ⇌ Acetyl phosphate + CoA  (cytosol)
   Genes: 6666666.58910.peg.1949
   MetaNetX MNXR4502

5. acetate kinase (ACKr), EC 2.7.2.1
   Acetate + ATP ⇌ Acetyl phosphate + ADP  (cytosol)
   Genes: 6666666.58910.peg.1948
   MetaNetX MNXR390

6. 2-Oxogluterate synthase (AKGS), EC 1.2.4.2, 1.8.1.4, 2.3.1.61
   CO2 + NADH + Succinyl-CoA → 2-Oxoglutarate + CoA + NAD+  (cytosol)
   Genes: 6666666.58910.peg.1661
   MetaNetX MNXR595

7. alcohol dehydrogenase (glycerol) (ALCD19), EC 1.1.1.1
   D-Glyceraldehyde + H+ + NADH ⇌ Glycerol + NAD+  (cytosol)
   Genes: 6666666.58910.peg.1609 or 6666666.58910.peg.311
   MetaNetX MNXR68334

8. alcohol dehydrogenase (butanol) (ALCD4), EC 1.1.1.-
   butanol + NAD+ ⇌ Butanal + H+ + NADH  (cytosol)
   Genes: 6666666.58910.peg.42
   MetaNetX MNXR15352

9. L-Lactate dehydrogenase, irreversible (L_LACD)
   2 Ferricytochrome c + L-lactate → 2 Ferrocytochrome C + 2 H+ + Pyruvate  (cytosol)
   Genes: 6666666.58910.peg.1415

10. pyruvate formate lyase (PFL), EC 2.3.1.54
   CoA + Pyruvate → Acetyl-CoA + Formate  (cytosol)
   Genes: 6666666.58910.peg.1590 or 6666666.58910.peg.1591
   MetaNetX MNXR4175

11. L-Lactate dehydrogenase (ubiquinone) (L_LACD2), EC 1.1.2.3
   L-lactate + Ubiquinone-8 → Pyruvate + Ubiquinol-8  (cytosol)
   Genes: 6666666.58910.peg.1415
   MetaNetX MNXR55668

12. L-Lactate dehydrogenase (menaquinone) (L_LACD3), EC 1.1.2.3
   L-lactate + Menaquinone 8 → Menaquinol 8 + Pyruvate  (cytosol)
   Genes: 6666666.58910.peg.1415
   MetaNetX MNXR69304

13. phosphoenolpyruvate carboxylase, reversible (PPCr), EC 4.1.1.31
   H+ + Oxaloacetate + phosphate ⇌ CO2 + H2O + Phosphoenolpyruvate  (cytosol)
   Genes: 6666666.58910.peg.707
   MetaNetX MNXR4381